Pentose and glucuronate interconversions in Salinispora arenicola (strain CNS-205)
Subsystem of Path2Models BMID000000140763, a genome-scale metabolic model of Salinispora arenicola (strain CNS-205). It holds 6 reactions and 16 genes.
The model assigns no subsystems; reactions are grouped by the KEGG pathway of their KEGG reaction, so a group may be only a fragment of its pathway. Arrows are two-way because the pipeline did not curate directions.

reaction | equation | compartment | EC | gene rule | PMID
MNXR4653_i: D-Ribulose-5-phosphate 3-epimerase | D-xylulose 5-phosphate(2-) <=> D-ribulose 5-phosphate(2-) | intracellular | 5.1.3.1 | Sare_1865 or MetaCyc_GH66_1893_MONOMER | -
MNXR35620_i: ATP:D-xylulose 5-phosphotransferase | H(+) + D-xylulose 5-phosphate(2-) + ADP <=> ATP + D-Xylulose | intracellular | 2.7.1.17 | Sare_3972 | -
MNXR32596_i: D-xylose aldose-ketose-isomerase | D-xylose <=> D-Xylulose | intracellular | 5.3.1.5 | Sare_3973 | -
MNXR37123_i: UTP:alpha-D-glucose-1-phosphate uridylyltransferase | H(+) + diphosphate(3-) + UDP-D-glucose(2-) <=> H(+) + UTP (3-) + alpha-D-glucose 1-phosphate(2-) | intracellular | 2.7.7.9 | Sare_0692 | -
MNXR24865_i: UDP-glucose:NAD+ 6-oxidoreductase | H2O + UDP-D-glucose(2-) + 2 NAD(+) <=> 3 H(+) + 2 NADH(2-) + UDP-alpha-D-glucuronate(3-) | intracellular | 1.1.1.22 | Sare_0875 or MetaCyc_GH66_493_MONOMER or MetaCyc_GH66_1716_MONOMER or MetaCyc_GH66_1719_MONOMER or MetaCyc_GH66_889_MONOMER or MetaCyc_GH66_2149_MONOMER or MetaCyc_GH66_2206_MONOMER | -
MNXR5727_i: 2,5-dioxopentanoate:NADP+ 5-oxidoreductase | H2O + NADP(+) + 2,5-dioxopentanoate <=> 2 H(+) + 2-oxoglutarate + NADPH | intracellular | 1.2.1.-, 1.2.1.26, 1.2.1.3 | Sare_0238 or Sare_0771 or Sare_0895 or Sare_2802 | -